One subsystem of KBase model GCF_000757785.1, a genome-scale metabolic model of Pluralibacter gergoviae: 36 reactions and 28 genes.
The model file names no subsystems; reactions are grouped by the subsystem or pathway that their identifiers have in BiGG, VMH, KEGG or MetaCyc, so a group may be only a fragment of its pathway.

1. Uroporphyrinogen I carboxy-lyase, EC 4.1.1.37
   4 H+ + UroporphyrinogenI <=> 4 CO2 + CoproporphyrinogenI  (cytosol)
   Genes: LG71_RS01785

2. S-Adenosyl-L-methionine:precorrin-4 C20-methyltransferase, EC 2.1.1.130
   S-Adenosyl-L-methionine + Precorrin 2 <=> S-Adenosyl-homocysteine + H+ + Precorrin 3A  (cytosol)
   Genes: LG71_RS20150

3. cobalt-precorrin-4 methyltransferase, EC 2.1.1.133
   S-Adenosyl-L-methionine + Cobalt-precorrin 4 <=> S-Adenosyl-homocysteine + H+ + Cobalt-precorrin 5  (cytosol)
   Genes: LG71_RS20175

4. S-adenosyl-L-methionine:precorrin-4 C11 methyltransferase, EC 2.1.1.133
   S-Adenosyl-L-methionine + Precorrin 4 <=> S-Adenosyl-homocysteine + H+ + Precorrin 5  (cytosol)
   Genes: LG71_RS20175

5. S-Adenosyl-L-methionine:precorrin-3B C17-methyltransferase, EC 2.1.1.131
   S-Adenosyl-L-methionine + Precorrin 3B <=> S-Adenosyl-homocysteine + 2 H+ + Precorrin 4  (cytosol)
   Genes: LG71_RS20165

6. precorrin-3B C17-methyltransferase, EC 2.1.1.131
   S-Adenosyl-L-methionine + Cobalt-precorrin 3 <=> S-Adenosyl-homocysteine + Cobalt-precorrin 4  (cytosol)
   Genes: LG71_RS20165

7. ATP:cob(I)yrinic acid-a,c-diamide Cobeta-adenosyltransferase, EC 2.5.1.17
   ATP + H+ + Cob(I)yrinate diamide <=> Triphosphate + Adenosyl cobyrinate diamide  (cytosol)
   Genes: LG71_RS17865

8. ATP:cobinamide Cobeta-adenosyltransferase, EC 2.5.1.17
   ATP + H+ + Cobinamide <=> Triphosphate + Adenosyl cobinamide  (cytosol)
   Genes: LG71_RS17865

9. Adenosyl cobinamide kinase, EC 2.7.1.156
   ATP + Adenosyl cobinamide <=> ADP + H+ + Adenosyl cobinamide phosphate  (cytosol)
   Genes: LG71_RS20120

10. adenosylcobyric acid:(R)-1-aminopropan-2-yl phosphate ligase, EC 6.3.1.10
   ATP + (R)-1-Aminopropan-2-yl phosphate + Adenosylcobyric acid <=> ADP + Phosphate + H+ + Adenosyl cobinamide phosphate  (cytosol)
   Genes: LG71_RS20200

11. Adenosyl cobinamide phosphate guanyltransferase, EC 2.7.7.62
   GTP + Adenosyl cobinamide phosphate <=> PPi + H+ + Adenosylcobinamide-GDP  (cytosol)
   Genes: LG71_RS20120

12. Adenosylcobalamin 5'-phosphate synthase, EC 2.7.8.26
   alpha-Ribazole + Adenosylcobinamide-GDP <=> H+ + GMP + Calomide  (cytosol)
   Genes: LG71_RS20115

13. rxn04413, EC 2.7.1.156
   GTP + Adenosyl cobinamide <=> GDP + H+ + Adenosyl cobinamide phosphate  (cytosol)
   Genes: LG71_RS20120

14. adenosylcobyric acid:(R)-1-aminopropan-2-ol ligase (ADP-forming), EC 6.3.1.10
   ATP + 1-Aminopropan-2-ol + Adenosylcobyric acid <=> ADP + Phosphate + H+ + Adenosyl cobinamide  (cytosol)
   Genes: LG71_RS20200

15. adenosylcobyric acid synthase (glutamine-hydrolysing), EC 6.3.5.10
   4 H2O + 4 ATP + 4 L-Glutamine + Adenosyl cobyrinate diamide <=> 4 ADP + 4 Phosphate + 4 L-Glutamate + 4 H+ + Adenosylcobyric acid  (cytosol)
   Genes: LG71_RS20125

16. L-Glutamate:tRNA(Glu) ligase (AMP-forming), EC 6.1.1.17, 6.1.1.24
   ATP + L-Glutamate + tRNA-Glu => PPi + AMP + H+ + L-Glutamyl-tRNA-Glu  (cytosol)
   Genes: LG71_RS11205

17. L-glutamate-semialdehyde: NADP+ oxidoreductase(L-glutamyl-tRNA(Glu)-forming), EC 1.2.1.70
   NADPH + H+ + L-Glutamyl-tRNA-Glu <=> NADP + L-Glutamate1-semialdehyde + tRNA-Glu  (cytosol)
   Genes: LG71_RS14680

18. (S)-4-Amino-5-oxopentanoate 4,5-aminomutase, EC 5.4.3.8
   5-Aminolevulinate <=> L-Glutamate1-semialdehyde  (cytosol)
   Genes: LG71_RS23755

19. 5-aminolevulinate hydro-lyase (adding 5-aminolevulinate and cyclizing; porphobilinogen-forming), EC 4.2.1.24
   2 5-Aminolevulinate => 2 H2O + H+ + Porphobilinogen  (cytosol)
   Genes: LG71_RS23025

20. porphobilinogen:(4-[2-carboxyethyl]-3-[carboxymethyl]pyrrol-2-yl)methyltransferase (hydrolysing), EC 2.5.1.61, 4.3.1.8
   H2O + 4 Porphobilinogen => 4 NH3 + Hydroxymethylbilane  (cytosol)
   Genes: LG71_RS04930

21. Hydroxymethylbilane hydro-lyase(cyclizing), EC 4.2.1.75
   Hydroxymethylbilane <=> H2O + UroporphyrinogenIII  (cytosol)
   Genes: LG71_RS04925

22. Uroporphyrinogen-III carboxy-lyase, EC 4.1.1.37
   4 H+ + UroporphyrinogenIII <=> 4 CO2 + CoproporphyrinogenIII  (cytosol)
   Genes: LG71_RS01785

23. coproporphyrinogen-III:S-adenosyl-L-methionine oxidoreductase(decarboxylating), EC 1.3.98.3, 1.3.99.22
   2 S-Adenosyl-L-methionine + CoproporphyrinogenIII <=> 2 CO2 + 2 L-Methionine + ProtoporphyrinogenIX + 2 5'-Deoxyadenosine  (cytosol)
   Genes: LG71_RS04380

24. Coproporphyrinogen:oxygen oxidoreductase(decarboxylating), EC 1.3.3.3
   O2 + 2 H+ + CoproporphyrinogenIII <=> 2 H2O + 2 CO2 + ProtoporphyrinogenIX  (cytosol)
   Genes: LG71_RS11045

25. L-threonine-O-3-phosphate carboxy-lyase, EC 4.1.1.81
   H+ + L-Threonine phosphate => CO2 + (R)-1-Aminopropan-2-yl phosphate  (cytosol)
   Genes: LG71_RS20215

26. precorrin-8X methylmutase, EC 5.4.1.2, 5.4.99.60
   2 H+ + Cobalt-precorrin 8 <=> Cobyrinate  (cytosol)
   Genes: LG71_RS20195

27. cob(I)alamin:NAD+ oxidoreductase, EC 1.16.1.4
   NAD + H+ + 2 Cbl <=> NADH + 2 Vitamin B12r  (cytosol)
   Genes: LG71_RS11705

28. Nicotinate-nucleotide:dimethylbenzimidazole phospho-D-ribosyltransferase, EC 2.4.2.21
   Nicotinate ribonucleotide + Dimethylbenzimidazole <=> H+ + Niacin + alpha-Ribazole 5'-phosphate  (cytosol)
   Genes: LG71_RS20105

29. alpha-ribazole 5-phosphate phosphatase, EC 3.1.3.73
   H2O + alpha-Ribazole 5'-phosphate => Phosphate + alpha-Ribazole  (cytosol)
   Genes: LG71_RS20110

30. S-Adenosyl-L-methionine:uroporphyrin-III C-methyltransferase, EC 4.99.1.4
   2 H+ + Siroheme <=> Sirohydrochlorin + Fe2+  (cytosol)
   Genes: LG71_RS09295 and LG71_RS02810 and LG71_RS20155

31. sirohydrochlorin cobalt-lyase, EC 4.99.1.3
   Co2+ + Sirohydrochlorin <=> 2 H+ + Cobalt-precorrin 2  (cytosol)
   Genes: LG71_RS20155

32. Fe(II):oxygen oxidoreductase, EC 1.16.3.1
   O2 + 4 H+ + 4 Fe2+ <=> 2 H2O + 4 fe3  (cytosol)
   Genes: LG71_RS20275

33. protoheme ferro-lyase (protoporphyrin-forming), EC 4.99.1.1
   Protoporphyrin + Fe2+ <=> Heme + 2 H+  (cytosol)
   Genes: LG71_RS22350

34. protoheme IX farnesyltransferase, EC 2.5.1.-
   H2O + Heme + Farnesyldiphosphate <=> PPi + H+ + hemeO  (cytosol)
   Genes: LG71_RS22675

35. Precorrin 8X 11,12-methylmutase, EC 5.4.1.2, 5.4.99.61
   3 H+ + Precorrin 8 <=> Hydrogenobyrinate  (cytosol)
   Genes: LG71_RS20195

36. S-Adenosyl-L-methionine:uroporphyrin-III C-methyltransferase, EC 1.3.1.76
   NAD + Precorrin 2 => NADH + 2 H+ + Sirohydrochlorin  (cytosol)

Genes: LG71_RS01785, LG71_RS20175, LG71_RS20200, LG71_RS20150, LG71_RS04930, LG71_RS04925, LG71_RS17865, LG71_RS11205, LG71_RS23025, LG71_RS20215, LG71_RS20120, LG71_RS23755, LG71_RS20125, LG71_RS20195, LG71_RS04380, LG71_RS22675, LG71_RS11705, LG71_RS20155, LG71_RS20110, LG71_RS11045, LG71_RS20115, LG71_RS20165, LG71_RS20275, LG71_RS20105, LG71_RS09295, LG71_RS02810, LG71_RS14680, LG71_RS22350

Subsystem: Porphyrin and chlorophyll metabolism